Pathway: Valine, leucine and isoleucine biosynthesis - Synechocystis sp. PCC 6803 GT-S
KEGG pathway syy00290
Organism: Synechocystis sp. PCC 6803 GT-S (Prokaryotes > Bacteria > Cyanobacteriota > Synechocystis)
The steps and any description are KEGG's general ones. This genome's genes are matched to them by orthology.
Class: Metabolism > Amino acid metabolism

Valine/isoleucine biosynthesis, pyruvate => valine / 2-oxobutanoate => isoleucine (module M00019, complete in this genome)
1) Pyruvate => (S)-2-Acetolactate. (S)-2-Acetolactate + CO2 <=> 2 Pyruvate (R00226, EC 2.2.1.6). Catalysed by acetolactate synthase I/II/III large subunit: ilvG (SYNGTS_1401), ilvB (SYNGTS_1408); acetolactate synthase I/III small subunit: ilvN (SYNGTS_2312).
2) (S)-2-Acetolactate <=> 3-Hydroxy-3-methyl-2-oxobutanoic acid (R05071, EC 1.1.1.86). Catalysed by ketol-acid reductoisomerase: ilvC (SYNGTS_2962).
3) 3-Hydroxy-3-methyl-2-oxobutanoic acid <=> (R)-2,3-Dihydroxy-3-methylbutanoate. (R)-2,3-Dihydroxy-3-methylbutanoate + NADP+ <=> 3-Hydroxy-3-methyl-2-oxobutanoic acid + NADPH + H+ (R04440, EC 1.1.1.86). Catalysed by ketol-acid reductoisomerase: ilvC.
  Alternative to steps 2-3: (S)-2-Acetolactate => (R)-2,3-Dihydroxy-3-methylbutanoate. (R)-2,3-Dihydroxy-3-methylbutanoate + NADP+ <=> (S)-2-Acetolactate + NADPH + H+ (R04439, EC 1.1.1.86). Catalysed by ketol-acid reductoisomerase: ilvC.
4) (R)-2,3-Dihydroxy-3-methylbutanoate => 3-Methyl-2-oxobutanoic acid. (R)-2,3-Dihydroxy-3-methylbutanoate <=> 3-Methyl-2-oxobutanoic acid + H2O (R04441, EC 4.2.1.9). Catalysed by dihydroxy-acid dehydratase: ilvD (SYNGTS_3101).
5) 3-Methyl-2-oxobutanoic acid => L-Valine. L-Valine + 2-Oxoglutarate <=> 3-Methyl-2-oxobutanoic acid + L-Glutamate (R01214, EC 2.6.1.42). Catalysed by branched-chain amino acid aminotransferase: ilvE (SYNGTS_2829).
6) New starting compound: 2-Oxobutanoate => (S)-2-Aceto-2-hydroxybutanoate. Pyruvate + 2-Oxobutanoate <=> (S)-2-Aceto-2-hydroxybutanoate + CO2 (R08648, EC 2.2.1.6). Catalysed by acetolactate synthase I/II/III large subunit: ilvG, ilvB; acetolactate synthase I/III small subunit: ilvN.
7) (S)-2-Aceto-2-hydroxybutanoate <=> (R)-3-Hydroxy-3-methyl-2-oxopentanoate (R05069, EC 1.1.1.86). Catalysed by ketol-acid reductoisomerase: ilvC.
8) (R)-3-Hydroxy-3-methyl-2-oxopentanoate <=> (R)-2,3-Dihydroxy-3-methylpentanoate. (R)-2,3-Dihydroxy-3-methylpentanoate + NADP+ <=> (R)-3-Hydroxy-3-methyl-2-oxopentanoate + NADPH + H+ (R05068, EC 1.1.1.86). Catalysed by ketol-acid reductoisomerase: ilvC.
9) (R)-2,3-Dihydroxy-3-methylpentanoate => (S)-3-Methyl-2-oxopentanoic acid. (R)-2,3-Dihydroxy-3-methylpentanoate <=> (S)-3-Methyl-2-oxopentanoic acid + H2O (R05070, EC 4.2.1.9). Catalysed by dihydroxy-acid dehydratase: ilvD.
10) (S)-3-Methyl-2-oxopentanoic acid => L-Isoleucine. L-Isoleucine + 2-Oxoglutarate <=> (S)-3-Methyl-2-oxopentanoic acid + L-Glutamate (R02199, EC 2.6.1.42). Catalysed by branched-chain amino acid aminotransferase: ilvE.

Leucine biosynthesis, 2-oxoisovalerate => 2-oxoisocaproate (module M00432, complete in this genome)
1) 3-Methyl-2-oxobutanoic acid + Acetyl-CoA => alpha-Isopropylmalate. alpha-Isopropylmalate + CoA <=> Acetyl-CoA + 3-Methyl-2-oxobutanoic acid + H2O (R01213, EC 2.3.3.13). Catalysed by 2-isopropylmalate synthase: leuA (SYNGTS_1788), leuA (SYNGTS_2116).
2) alpha-Isopropylmalate <=> (2R,3S)-3-Isopropylmalate. alpha-Isopropylmalate <=> 2-Isopropylmaleate + H2O (R03968, EC 4.2.1.33). Catalysed by 3-isopropylmalate/(R)-2-methylmalate dehydratase large subunit: leuC (SYNGTS_3032); 3-isopropylmalate/(R)-2-methylmalate dehydratase small subunit: leuD (SYNGTS_1723). Then: (2R,3S)-3-Isopropylmalate <=> 2-Isopropylmaleate + H2O (R04001, EC 4.2.1.33). Catalysed by 3-isopropylmalate/(R)-2-methylmalate dehydratase large subunit: leuC; 3-isopropylmalate/(R)-2-methylmalate dehydratase small subunit: leuD.
3) (2R,3S)-3-Isopropylmalate => 4-Methyl-2-oxopentanoate. (2R,3S)-3-Isopropylmalate + NAD+ <=> (2S)-2-Isopropyl-3-oxosuccinate + NADH + H+ (R04426, EC 1.1.1.85). Catalysed by 3-isopropylmalate dehydrogenase: leuB (SYNGTS_1452). Then: 4-Methyl-2-oxopentanoate + CO2 <=> (2S)-2-Isopropyl-3-oxosuccinate (R01652). Non-enzymatic.

Isoleucine biosynthesis, pyruvate => 2-oxobutanoate (module M00535, partly present)
1) Pyruvate => (R)-2-Methylmalate. Reaction R07399. No gene is listed for this step.
2) (R)-2-Methylmalate => 2-Methylmaleate. (R)-2-Methylmalate <=> 2-Methylmaleate + H2O (R03896, EC 4.2.1.35). Catalysed by 3-isopropylmalate/(R)-2-methylmalate dehydratase large subunit: leuC; 3-isopropylmalate/(R)-2-methylmalate dehydratase small subunit: leuD.
3) 2-Methylmaleate => D-erythro-3-Methylmalate. 2-Methylmaleate + H2O <=> D-erythro-3-Methylmalate (R03898, EC 4.2.1.35). Catalysed by 3-isopropylmalate/(R)-2-methylmalate dehydratase large subunit: leuC; 3-isopropylmalate/(R)-2-methylmalate dehydratase small subunit: leuD.
4) D-erythro-3-Methylmalate => 2-Oxobutanoate. 2-Oxobutanoate + CO2 + NADH + H+ <=> D-erythro-3-Methylmalate + NAD+ (R00994, EC 1.1.1.85). Catalysed by 3-isopropylmalate dehydrogenase: leuB.

Further reactions
  L-Threonine => 2-Oxobutanoate. L-Threonine <=> 2-Oxobutanoate + Ammonia (R00996, EC 4.3.1.19). Catalysed by threonine dehydratase: ilvA (SYNGTS_0832).
  L-Leucine <=> 4-Methyl-2-oxopentanoate. L-Leucine + 2-Oxoglutarate <=> 4-Methyl-2-oxopentanoate + L-Glutamate (R01090, EC 2.6.1.42). Catalysed by branched-chain amino acid aminotransferase: ilvE.

Compounds on the reference map, across all species
Pyruvate; Acetyl-CoA; 2-Oxobutanoate; L-Leucine; 3-Methyl-2-oxobutanoic acid; L-Valine; L-Threonine; 4-Methyl-2-oxopentanoate; L-Isoleucine; (S)-3-Methyl-2-oxopentanoic acid; 2-Methylmaleate; alpha-Isopropylmalate; (R)-2-Methylmalate; 2-Isopropylmaleate; 3-Hydroxy-3-methyl-2-oxobutanoic acid; (2S)-2-Isopropyl-3-oxosuccinate; (R)-2,3-Dihydroxy-3-methylbutanoate; (2R,3S)-3-Isopropylmalate; (S)-2-Aceto-2-hydroxybutanoate; (R)-2,3-Dihydroxy-3-methylpentanoate; (S)-2-Acetolactate; D-erythro-3-Methylmalate; (R)-3-Hydroxy-3-methyl-2-oxopentanoate

Modules complete in this genome
  Valine/isoleucine biosynthesis, pyruvate => valine / 2-oxobutanoate => isoleucine (M00019)
  Isoleucine biosynthesis, threonine => 2-oxobutanoate => isoleucine (M00570)
  Leucine biosynthesis, 2-oxoisovalerate => 2-oxoisocaproate (M00432)

Related pathways
  Glycine, serine and threonine metabolism; Valine, leucine and isoleucine degradation; Pyruvate metabolism
